alpha-Linolenic acid metabolism - Escherichia coli ATCC 8739
KEGG pathway ecl00592
Organism: Escherichia coli ATCC 8739 (Prokaryotes > Bacteria > Enterobacteria > Escherichia)
Derived from the reference map by orthology, which does not show that the pathway is active here.
Class: Metabolism > Lipid metabolism

Reactions
  3-Oxo-OPC8-CoA => OPC6-CoA. OPC6-CoA + Acetyl-CoA <=> CoA + 3-Oxo-OPC8-CoA (R07891, EC 2.3.1.16). Catalysed by acetyl-CoA acyltransferase: EcolC_1311, EcolC_4165.
  3-Oxo-OPC6-CoA => OPC4-CoA. OPC4-CoA + Acetyl-CoA <=> CoA + 3-Oxo-OPC6-CoA (R07895, EC 2.3.1.16). Catalysed by acetyl-CoA acyltransferase: EcolC_1311, EcolC_4165.
  3-Oxo-OPC4-CoA => (+)-7-Isojasmonic acid CoA. (+)-7-Isojasmonic acid CoA + Acetyl-CoA <=> CoA + 3-Oxo-OPC4-CoA (R07899, EC 2.3.1.16). Catalysed by acetyl-CoA acyltransferase: EcolC_1311, EcolC_4165.
  Phosphatidylcholine => (9Z,12Z,15Z)-Octadecatrienoic acid. Phosphatidylcholine + H2O <=> 1-Acyl-sn-glycero-3-phosphocholine + (9Z,12Z,15Z)-Octadecatrienoic acid (R07859, EC 3.1.1.4). Catalysed by phospholipase A1/A2: EcolC_4187.
  Phosphatidylcholine => (9Z,12Z,15Z)-Octadecatrienoic acid. Phosphatidylcholine + H2O <=> 2-Acyl-sn-glycero-3-phosphocholine + (9Z,12Z,15Z)-Octadecatrienoic acid (R07860, EC 3.1.1.32). Catalysed by phospholipase A1/A2: EcolC_4187.
